# Cardiolipin Biosynthesis CL(i-14:0/16:0/18:0/a-21:0) (SMP0235688, PW237433)

Organism: Homo sapiens
Category: Metabolite Pathway / Metabolic

## Description
Cardiolipin (CL) is an important component of the inner mitochondrial membrane where it constitutes about 20% of the total lipid composition. It is essential for the optimal function of numerous enzymes that are involved in mitochondrial energy metabolism (Wikipedia). Cardiolipin biosynthesis occurs mainly in the mitochondria, but there also exists an alternative synthesis route for CDP-diacylglycerol that takes place in the endoplasmic reticulum. This second route may supplement this pathway. All membrane-localized enzymes are coloured dark green in the image. First, dihydroxyacetone phosphate (or glycerone phosphate) from glycolysis is used by the cytosolic enzyme glycerol-3-phosphate dehydrogenase [NAD(+)] to synthesize sn-glycerol 3-phosphate. Second, the mitochondrial outer membrane enzyme glycerol-3-phosphate acyltransferase esterifies an acyl-group to the sn-1 position of sn-glycerol 3-phosphate to form 1-acyl-sn-glycerol 3-phosphate (lysophosphatidic acid or LPA). Third, the enzyme 1-acyl-sn-glycerol-3-phosphate acyltransferase converts LPA into phosphatidic acid (PA or 1,2-diacyl-sn-glycerol 3-phosphate) by esterifying an acyl-group to the sn-2 position of the glycerol backbone. PA is then transferred to the inner mitochondrial membrane to continue cardiolipin synthesis. Fourth, magnesium-dependent phosphatidate cytidylyltransferase catalyzes the conversion of PA into CDP-diacylglycerol. Fifth, CDP-diacylglycerol--glycerol-3-phosphate 3-phosphatidyltransferase synthesizes phosphatidylglycerophosphate (PGP). Sixth, phosphatidylglycerophosphatase and protein-tyrosine phosphatase dephosphorylates PGP to form phosphatidylglycerol (PG). Last, cardiolipin synthase catalyzes the synthesis of cardiolipin by transferring a phosphatidyl group from a second CDP-diacylglycerol to PG. It requires a divalent metal cation cofactor.

## Proteins
Glycerol-3-phosphate dehydrogenase [NAD(+)], cytoplasmic (GPD1, P21695); 1-Acyl-sn-glycerol-3-phosphate acyltransferase epsilon (AGPAT5, Q9NUQ2); Phosphatidate cytidylyltransferase 2 (CDS2, O95674); CDP-diacylglycerol--glycerol-3-phosphate 3-phosphatidyltransferase, mitochondrial (PGS1, Q32NB8); Phosphatidylglycerophosphatase and protein-tyrosine phosphatase 1 (PTPMT1, Q8WUK0); Cardiolipin synthase (CRLS1, Q9UJA2); Glycerol-3-phosphate acyltransferase

## Genes in the diagram
GPAM

## Metabolites
Coenzyme A; Cytidine monophosphate; Cytidine triphosphate; Dihydroxyacetone phosphate; Glycerol 3-phosphate; Hydrogen Ion; Isotetradecanoyl-CoA; LysoPA(i-14:0/0:0); NAD; NADH; PG(16:0/16:0); Phosphate; Pyrophosphate; Water

## Reactions among these elements
1. Dihydroxyacetone phosphate + NADH => Glycerol 3-phosphate + NAD; catalyst: Glycerol-3-phosphate dehydrogenase [NAD(+)], cytoplasmic (GPD1)
2. Isotetradecanoyl-CoA + Glycerol 3-phosphate => Coenzyme A + LysoPA(i-14:0/0:0); catalyst: Glycerol-3-phosphate acyltransferase (GPAM)

## References
PMID 16678169, PMID 21173190, PMID 22409430, PMID 18238778, PMID 16460752, PMID 24549054, PMID 7772607, PMID 14702039, PMID 17974005